Vitamin B6 metabolism in Ehrlichia chaffeensis str. Saint Vincent
Subsystem of 1249655.3 (emmamglass/Bacterial_Pathogens_GENRE_Database), a genome-scale metabolic model of Ehrlichia chaffeensis str. Saint Vincent. It holds 10 reactions and 5 genes.
The model file names no subsystems; reactions are grouped by the subsystem or pathway that their identifiers have in BiGG, VMH, KEGG or MetaCyc, so a group may be only a fragment of its pathway.
Identifiers like rhj:HZY79_12550 are KEGG genes, often of other species, which seem to stand in for this genome's matching genes.

1. NAD-dependent threonine 4-phosphate dehydrogenase, EC 1.1.1.262
   4-(Phosphonooxy)-threonine + NAD <=> 2-Amino-3-oxo-4-phosphonooxybutyrate + NADH + H+  (cytosol)
   Genes: rhj:HZY79_12550

2. rxn05116
   H+ + 2-Amino-3-oxo-4-phosphonooxybutyrate => CO2 + 3-Amino-2-oxopropyl phosphate  (cytosol)
   Genes: rhj:HZY79_12550

3. pyridoxine 5'-phosphate synthase, EC 2.6.99.2
   3-Amino-2-oxopropyl phosphate + 1-deoxy-D-xylulose5-phosphate => Pyridoxine phosphate + 2 H2O + Phosphate + H+  (cytosol)
   Genes: top:TOPB45_1438 or ech:ECH_0805

4. 1.4.3.5 (Plastidal)
   O2 + Pyridoxine phosphate => Pyridoxal phosphate + H2O2  (cytosol)
   Genes: ech:ECH_0931

5. ATP:pyridoxal 5'-phosphotransferase, EC 2.7.1.35
   ATP + Pyridoxal <=> ADP + Pyridoxal phosphate + H+  (cytosol)

6. O-Phospho-4-hydroxy-L-threonine phospho-lyase (adding water), EC 4.2.3.1
   H2O + 4-(Phosphonooxy)-threonine => 4-Hydroxy-L-threonine + Phosphate  (cytosol)
   Genes: cff:CFF8240_1082

7. 1.4.3.5 (Plastidal)
   Pyridoxamine phosphate + H2O + O2 => NH3 + Pyridoxal phosphate + H2O2  (cytosol)
   Genes: ech:ECH_0931

8. Pyridoxine:oxygen oxidoreductase (deaminating), EC 1.1.3.12, 1.4.3.5
   Pyridoxol + O2 => Pyridoxal + H2O2  (cytosol)
   Genes: ech:ECH_0931

9. Pyridoxine:NADP+ 4-oxidoreductase, EC 1.1.1.65
   Pyridoxol + NADP <=> NADPH + H+ + Pyridoxal  (cytosol)

10. Pyridoxamine:oxygen oxidoreductase (deaminating), EC 1.4.3.5
   PM + H2O + O2 => NH3 + H2O2 + Pyridoxal  (cytosol)
   Genes: ech:ECH_0931